De Novo Triacylglycerol Biosynthesis TG(8:0/i-17:0/20:0) (PW147657)

Organism: Mus musculus
Category: Metabolic
Propagated by homology from PW038574

Summary
A triglyceride (TG, triacylglycerol, TAG, or triacylglyceride) is an ester derived from glycerol and three fatty acids. Triglycerides are the main constituents of body fat in humans and other animals, as well as vegetable fat. They are also present in the blood to enable the bidirectional transference of adipose fat and blood glucose from the liver, and are a major component of human skin oils. (Wikipedia) De novo biosynthesis of triglycerides is also known as the phosphatidic acid pathway, and it is mainly associated with the liver and adipose tissue. All membrane-localized enzymes are coloured dark green in the image. First, dihydroxyacetone phosphate (or glycerone phosphate) from glycolysis is used by the cytosolic enzyme glycerol-3-phosphate dehydrogenase [NAD(+)] to synthesize sn-glycerol 3-phosphate. Second, the mitochondrial outer membrane enzyme glycerol-3-phosphate acyltransferase esterifies an acyl-group to the sn-1 position of sn-glycerol 3-phosphate to form 1-acyl-sn-glycerol 3-phosphate (lysophosphatidic acid or LPA). The next three steps are localized to the endoplasmic reticulum membrane. The enzyme 1-acyl-sn-glycerol-3-phosphate acyltransferase converts LPA into phosphatidic acid (1,2-diacyl-sn-glycerol 3-phosphate) by esterifying an acyl-group to the sn-2 position of the glycerol backbone. Next, magnesium-dependent phosphatidate phosphatase catalyzes the conversion of phosphatidic acid into diacylglycerol. Last, the enzyme diacylglycerol O-acyltransferase synthesizes triacylglycerol from diacylglycerol and a fatty acyl-CoA.

Proteins
Glycerol-3-phosphate dehydrogenase [NAD(+)], cytoplasmic (Gpd1, P13707)

Metabolites
Coenzyme A; DG(8:0/i-17:0/0:0); Dihydroxyacetone phosphate; Eicosanoyl-CoA; Glycerol 3-phosphate; Hydrogen Ion; Isoheptadecanoyl-CoA; LysoPA(8:0/0:0); NAD; NADH; Octanoyl-CoA; PA(8:0/i-17:0); Phosphate; TG(8:0/i-17:0/20:0); Water

Reactions among these elements
1. Dihydroxyacetone phosphate + NADH => Glycerol 3-phosphate + NAD; enzyme: Glycerol-3-phosphate dehydrogenase [NAD(+)], cytoplasmic (Gpd1)
2. Octanoyl-CoA + Glycerol 3-phosphate => Coenzyme A + LysoPA(8:0/0:0); enzyme: Glycerol-3-phosphate acyltransferase (Gpam)
3. LysoPA(8:0/0:0) + Isoheptadecanoyl-CoA => Coenzyme A + PA(8:0/i-17:0); enzyme: 1-Acyl-sn-glycerol-3-phosphate acyltransferase (Agpat2)
4. PA(8:0/i-17:0) + Water => DG(8:0/i-17:0/0:0) + Phosphate; enzyme: Phosphatidate phosphatase (Lpin1)
5. DG(8:0/i-17:0/0:0) + Eicosanoyl-CoA => TG(8:0/i-17:0/20:0) + Coenzyme A; enzyme: Diacylglycerol O-acyltransferase